One subsystem of iCN718 strain model 470.773, a genome-scale metabolic model of Acinetobacter baumannii strain 470.773: 3 reactions and 4 genes.

1. L-proline transport via ABC system
   ATP C10H12N5O13P3 [cytosol] + H2O [cytosol] + L-Proline [extracellular space] → ADP C10H12N5O10P2 [cytosol] + H+ [cytosol] + Phosphate [cytosol] + L-Proline [cytosol]
   Genes: ABAYE3090

2. L proline reversible transport via proton symport
   H+ [extracellular space] + L-Proline [extracellular space] → H+ [cytosol] + L-Proline [cytosol]
   Genes: ABAYE1328 or ABAYE2834

3. Na+/Proline-L symporter
   Sodium [extracellular space] + L-Proline [extracellular space] → Sodium [cytosol] + L-Proline [cytosol]
   Genes: ABAYE2105

Subsystem: PRO transport